Transport, periplasmatic in Escherichia coli KTE206 (part 4 of 6)
Subsystem of AGORA2 Escherichia coli KTE206, a genome-scale metabolic model of Escherichia coli KTE206, version 2.01. It holds 1134 reactions.

reaction | equation | compartment | EC | gene rule | PMID
sn-Glycerol 3-phosphate transport via ABC system, periplasmatic | ATP [cytosol] + Glycerol 3-phosphate [periplasm] + Water [cytosol] -> ADP [cytosol] + Glycerol 3-phosphate [cytosol] + proton [cytosol] + hydrogenphosphate [cytosol] | several | 3.6.3.20 | - | -
glycerol-3-phosphate transport in via proton symport irreversible, periplasmatic | Glycerol 3-phosphate [periplasm] + proton [periplasm] -> Glycerol 3-phosphate [cytosol] + proton [cytosol] | several | - | - | -
Gly-Cys diffusion extracellular to periplasm | Gly-Cys [extracellular space] <-> Gly-Cys [periplasm] | several | - | - | -
Gly-Cys ABC transporter, periplasmatic | ATP [cytosol] + Gly-Cys [periplasm] + Water [cytosol] -> ADP [cytosol] + Gly-Cys [cytosol] + proton [cytosol] + hydrogenphosphate [cytosol] | several | - | - | -
Glycerol diffusion extracellular to periplasm | Glycerol [extracellular space] <-> Glycerol [periplasm] | several | - | - | -
Glycerol Transport via Channel, periplasmatic | Glycerol [cytosol] <-> Glycerol [periplasm] | several | - | - | -
Glycyl-L-glutamine diffusion extracellular to periplasm | Glycyl-L-glutamine [extracellular space] <-> Glycyl-L-glutamine [periplasm] | several | - | - | -
Glycyl-L-glutamine transport via ABC system, periplasmatic | ATP [cytosol] + Glycyl-L-glutamine [periplasm] + Water [cytosol] -> ADP [cytosol] + Glycyl-L-glutamine [cytosol] + proton [cytosol] + hydrogenphosphate [cytosol] | several | - | - | -
Glycyl-L-glutamate diffusion extracellular to periplasm | Glycyl-L-glutamate [extracellular space] <-> Glycyl-L-glutamate [periplasm] | several | - | - | -
Glycyl-L-glutamate transport via ABC system, periplasmatic | ATP [cytosol] + Glycyl-L-glutamate [periplasm] + Water [cytosol] -> ADP [cytosol] + Glycyl-L-glutamate [cytosol] + proton [cytosol] + hydrogenphosphate [cytosol] | several | - | - | -
Glycylleucine diffusion extracellular to periplasm | Glycylleucine [extracellular space] <-> Glycylleucine [periplasm] | several | - | - | -
Transport of Glycylleucine by the Apical Pept1 Amino Acid Transporters, periplasmatic | Glycylleucine [periplasm] + proton [periplasm] -> Glycylleucine [cytosol] + proton [cytosol] | several | - | - | -
Glycyl-L-methionine diffusion extracellular to periplasm | Glycyl-L-methionine [extracellular space] <-> Glycyl-L-methionine [periplasm] | several | - | - | -
Glycyl-L-methionine transport via ABC system, periplasmatic | ATP [cytosol] + Glycyl-L-methionine [periplasm] + Water [cytosol] -> ADP [cytosol] + Glycyl-L-methionine [cytosol] + proton [cytosol] + hydrogenphosphate [cytosol] | several | - | - | -
Glycylphenylalanine diffusion extracellular to periplasm | Glycylphenylalanine [extracellular space] <-> Glycylphenylalanine [periplasm] | several | - | - | -
Glycyl-L-phenylalanine transport via ABC system, periplasmatic | ATP [cytosol] + Glycylphenylalanine [periplasm] + Water [cytosol] -> ADP [cytosol] + Glycylphenylalanine [cytosol] + proton [cytosol] + hydrogenphosphate [cytosol] | several | - | - | -
Glycylproline diffusion extracellular to periplasm | Glycylproline [extracellular space] <-> Glycylproline [periplasm] | several | - | - | -
Glycyl-L-proline transport via ABC system, periplasmatic | ATP [cytosol] + Glycylproline [periplasm] + Water [cytosol] -> ADP [cytosol] + Glycylproline [cytosol] + proton [cytosol] + hydrogenphosphate [cytosol] | several | - | - | -
Glycyl-L-tyrosine diffusion extracellular to periplasm | Glycyl-L-tyrosine [extracellular space] <-> Glycyl-L-tyrosine [periplasm] | several | - | - | -
Glycyl-L-tyrosine transport via ABC system, periplasmatic | ATP [cytosol] + Glycyl-L-tyrosine [periplasm] + Water [cytosol] -> ADP [cytosol] + Glycyl-L-tyrosine [cytosol] + proton [cytosol] + hydrogenphosphate [cytosol] | several | - | - | -
Glycine diffusion extracellular to periplasm | Glycine [extracellular space] <-> Glycine [periplasm] | several | - | - | -
Glycine Reversible Transport via Proton Symport, periplasmatic | Glycine [periplasm] + proton [periplasm] <-> Glycine [cytosol] + proton [cytosol] | several | - | - | -
Gemfibrozil 1-O-Beta-Glucuronide diffusion extracellular to periplasm | Gemfibrozil 1-O-Beta-Glucuronide [extracellular space] <-> Gemfibrozil 1-O-Beta-Glucuronide [periplasm] | several | - | - | -
Glucuronate transport in via proton symport Gemfibrozil 1-O-Beta-Glucuronide, periplasmatic | Gemfibrozil 1-O-Beta-Glucuronide [periplasm] + proton [periplasm] -> Gemfibrozil 1-O-Beta-Glucuronide [cytosol] + proton [cytosol] | several | - | - | -
M3 Glucuronide diffusion extracellular to periplasm | M3 Glucuronide [extracellular space] <-> M3 Glucuronide [periplasm] | several | - | - | -
Glucuronate transport in via proton symport M3 Glucuronide, periplasmatic | M3 Glucuronide [periplasm] + proton [periplasm] -> M3 Glucuronide [cytosol] + proton [cytosol] | several | - | - | -
beta-glucuronidase reaction product export Gemfibrozil M3 (Benzoic Acid Metabolite), periplasmatic | Gemfibrozil M3 (Benzoic Acid Metabolite) [cytosol] -> Gemfibrozil M3 (Benzoic Acid Metabolite) [periplasm] | several | - | - | -
Gemfibrozil M3 (Benzoic Acid Metabolite) diffusion extracellular to periplasm | Gemfibrozil M3 (Benzoic Acid Metabolite) [extracellular space] <-> Gemfibrozil M3 (Benzoic Acid Metabolite) [periplasm] | several | - | - | -
M2 Glucuronide diffusion extracellular to periplasm | M2 Glucuronide [extracellular space] <-> M2 Glucuronide [periplasm] | several | - | - | -
Glucuronate transport in via proton symport M2 Glucuronide, periplasmatic | M2 Glucuronide [periplasm] + proton [periplasm] -> M2 Glucuronide [cytosol] + proton [cytosol] | several | - | - | -
beta-glucuronidase reaction product export Gemfibrozil M2 (Benzyl Alcohol Metabolite), periplasmatic | Gemfibrozil M2 (Benzyl Alcohol Metabolite) [cytosol] -> Gemfibrozil M2 (Benzyl Alcohol Metabolite) [periplasm] | several | - | - | -
Gemfibrozil M2 (Benzyl Alcohol Metabolite) diffusion extracellular to periplasm | Gemfibrozil M2 (Benzyl Alcohol Metabolite) [extracellular space] <-> Gemfibrozil M2 (Benzyl Alcohol Metabolite) [periplasm] | several | - | - | -
M1 Glucuronide diffusion extracellular to periplasm | M1 Glucuronide [extracellular space] <-> M1 Glucuronide [periplasm] | several | - | - | -
Glucuronate transport in via proton symport M1 Glucuronide, periplasmatic | M1 Glucuronide [periplasm] + proton [periplasm] -> M1 Glucuronide [cytosol] + proton [cytosol] | several | - | - | -
beta-glucuronidase reaction product export Gemfibrozil M1 (4-Ring Hydroxylated Metabolite), periplasmatic | Gemfibrozil M1 (4-Ring Hydroxylated Metabolite) [cytosol] -> Gemfibrozil M1 (4-Ring Hydroxylated Metabolite) [periplasm] | several | - | - | -
Gemfibrozil M1 (4-Ring Hydroxylated Metabolite) diffusion extracellular to periplasm | Gemfibrozil M1 (4-Ring Hydroxylated Metabolite) [extracellular space] <-> Gemfibrozil M1 (4-Ring Hydroxylated Metabolite) [periplasm] | several | - | - | -
beta-glucuronidase reaction product export Gemfibrozil, periplasmatic | Gemfibrozil [cytosol] -> Gemfibrozil [periplasm] | several | - | - | -
Gemfibrozil diffusion extracellular to periplasm | Gemfibrozil [extracellular space] <-> Gemfibrozil [periplasm] | several | - | - | -
Guanosine diffusion extracellular to periplasm | Guanosine [extracellular space] <-> Guanosine [periplasm] | several | - | - | -
Guanosine Transport in via Proton Symport Reversible, periplasmatic | Guanosine [periplasm] + proton [periplasm] <-> Guanosine [cytosol] + proton [cytosol] | several | - | - | -
glucuronide-thiomethyl-acetaminophen conjugate diffusion extracellular to periplasm | glucuronide-thiomethyl-acetaminophen conjugate [extracellular space] <-> glucuronide-thiomethyl-acetaminophen conjugate [periplasm] | several | - | - | -
Glucuronate transport in via proton symport glucuronide-thiomethyl-acetaminophen conjugate, periplasmatic | glucuronide-thiomethyl-acetaminophen conjugate [periplasm] + proton [periplasm] -> glucuronide-thiomethyl-acetaminophen conjugate [cytosol] + proton [cytosol] | several | - | - | -
Water diffusion extracellular to periplasm | Water [extracellular space] <-> Water [periplasm] | several | - | - | -
H2O Transport via Diffusion, periplasmatic | Water [periplasm] <-> Water [cytosol] | several | - | - | -
hydrogen transport, periplasmatic | Hydrogen [cytosol] <-> Hydrogen [periplasm] | several | - | - | -
Hydrogen diffusion extracellular to periplasm | Hydrogen [extracellular space] <-> Hydrogen [periplasm] | several | - | - | -
Hexadecanoate (n-C16:0) diffusion extracellular to periplasm | Hexadecanoate (n-C16:0) [extracellular space] <-> Hexadecanoate (n-C16:0) [periplasm] | several | - | - | -
Hexadecanoate transport via proton symport, periplasmatic | proton [periplasm] + Hexadecanoate (n-C16:0) [periplasm] -> proton [cytosol] + Hexadecanoate (n-C16:0) [cytosol] | several | - | - | -
hexanesulfonate diffusion extracellular to periplasm | hexanesulfonate [extracellular space] <-> hexanesulfonate [periplasm] | several | - | - | -
hexanesulfonate transport via ABC system, periplasmatic | ATP [cytosol] + Water [cytosol] + hexanesulfonate [periplasm] -> ADP [cytosol] + proton [cytosol] + hexanesulfonate [cytosol] + hydrogenphosphate [cytosol] | several | - | - | -
Mercury (Hg+2) ABC transporter, periplasmatic | ATP [cytosol] + Water [cytosol] + Hg2+ [cytosol] -> ADP [cytosol] + proton [cytosol] + Hg2+ [periplasm] + hydrogenphosphate [cytosol] | several | - | - | -
Hg2+ diffusion extracellular to periplasm | Hg2+ [extracellular space] <-> Hg2+ [periplasm] | several | - | - | -
L-histidine diffusion extracellular to periplasm | L-histidine [extracellular space] <-> L-histidine [periplasm] | several | - | - | -
Transport of L-Histidine by Y+ Transporter, periplasmatic | L-histidine [cytosol] <-> L-histidine [periplasm] | several | - | - | -
L-histidine transport via ABC system, periplasmatic | ATP [cytosol] + Water [cytosol] + L-histidine [periplasm] -> ADP [cytosol] + proton [cytosol] + L-histidine [cytosol] + hydrogenphosphate [cytosol] | several | 3.6.3.21 | - | -
L histidine transport in via proton symport, periplasmatic | proton [periplasm] + L-histidine [periplasm] -> proton [cytosol] + L-histidine [cytosol] | several | - | - | -
Hesperetin 3,7-Diglucuronide diffusion extracellular to periplasm | Hesperetin 3,7-Diglucuronide [extracellular space] <-> Hesperetin 3,7-Diglucuronide [periplasm] | several | - | - | -
Glucuronate transport in via proton symport Hesperetin 3 7-Diglucuronide, periplasmatic | proton [periplasm] + Hesperetin 3,7-Diglucuronide [periplasm] -> proton [cytosol] + Hesperetin 3,7-Diglucuronide [cytosol] | several | - | - | -
Hesperetin 3-O-Glucuronide 7-Sulfate diffusion extracellular to periplasm | Hesperetin 3-O-Glucuronide 7-Sulfate [extracellular space] <-> Hesperetin 3-O-Glucuronide 7-Sulfate [periplasm] | several | - | - | -
Glucuronate transport in via proton symport Hesperetin 3-O-Glucuronide 7-Sulfate, periplasmatic | proton [periplasm] + Hesperetin 3-O-Glucuronide 7-Sulfate [periplasm] -> proton [cytosol] + Hesperetin 3-O-Glucuronide 7-Sulfate [cytosol] | several | - | - | -
Hesperetin 3-O-Glucuronide (Aglycone Of Hesperidin) diffusion extracellular to periplasm | Hesperetin 3-O-Glucuronide (Aglycone Of Hesperidin) [extracellular space] <-> Hesperetin 3-O-Glucuronide (Aglycone Of Hesperidin) [periplasm] | several | - | - | -
Glucuronate transport in via proton symport Hesperetin 3-O-Glucuronide (Aglycone Of Hesperidin), periplasmatic | proton [periplasm] + Hesperetin 3-O-Glucuronide (Aglycone Of Hesperidin) [periplasm] -> proton [cytosol] + Hesperetin 3-O-Glucuronide (Aglycone Of Hesperidin) [cytosol] | several | - | - | -
beta-glucuronidase reaction product export Hesperetin 3-O-Glucuronide (Aglycone Of Hesperidin), periplasmatic | Hesperetin 3-O-Glucuronide (Aglycone Of Hesperidin) [cytosol] -> Hesperetin 3-O-Glucuronide (Aglycone Of Hesperidin) [periplasm] | several | - | - | -
beta-glucuronidase reaction product export Hesperetin 3-O-Sulfate, periplasmatic | Hesperetin 3-O-Sulfate [cytosol] -> Hesperetin 3-O-Sulfate [periplasm] | several | - | - | -
Hesperetin 3-O-Sulfate diffusion extracellular to periplasm | Hesperetin 3-O-Sulfate [extracellular space] <-> Hesperetin 3-O-Sulfate [periplasm] | several | - | - | -
Hesperetin 7-O-Glucuronide 3-Sulfate diffusion extracellular to periplasm | Hesperetin 7-O-Glucuronide 3-Sulfate [extracellular space] <-> Hesperetin 7-O-Glucuronide 3-Sulfate [periplasm] | several | - | - | -
Glucuronate transport in via proton symport Hesperetin 7-O-Glucuronide 3-Sulfate, periplasmatic | proton [periplasm] + Hesperetin 7-O-Glucuronide 3-Sulfate [periplasm] -> proton [cytosol] + Hesperetin 7-O-Glucuronide 3-Sulfate [cytosol] | several | - | - | -
Hesperetin 7-O-Glucuronide (Aglycone Of Hesperidin) diffusion extracellular to periplasm | Hesperetin 7-O-Glucuronide (Aglycone Of Hesperidin) [extracellular space] <-> Hesperetin 7-O-Glucuronide (Aglycone Of Hesperidin) [periplasm] | several | - | - | -
Glucuronate transport in via proton symport Hesperetin 7-O-Glucuronide (Aglycone Of Hesperidin), periplasmatic | proton [periplasm] + Hesperetin 7-O-Glucuronide (Aglycone Of Hesperidin) [periplasm] -> proton [cytosol] + Hesperetin 7-O-Glucuronide (Aglycone Of Hesperidin) [cytosol] | several | - | - | -
beta-glucuronidase reaction product export Hesperetin 7-O-Glucuronide (Aglycone Of Hesperidin), periplasmatic | Hesperetin 7-O-Glucuronide (Aglycone Of Hesperidin) [cytosol] -> Hesperetin 7-O-Glucuronide (Aglycone Of Hesperidin) [periplasm] | several | - | - | -
beta-glucuronidase reaction product export Hesperetin 7-O-Sulfate, periplasmatic | Hesperetin 7-O-Sulfate [cytosol] -> Hesperetin 7-O-Sulfate [periplasm] | several | - | - | -
Hesperetin 7-O-Sulfate diffusion extracellular to periplasm | Hesperetin 7-O-Sulfate [extracellular space] <-> Hesperetin 7-O-Sulfate [periplasm] | several | - | - | -
beta-glucuronidase reaction product export Hesperetin, periplasmatic | Hesperetin [cytosol] -> Hesperetin [periplasm] | several | - | - | -
Hesperetin diffusion extracellular to periplasm | Hesperetin [extracellular space] <-> Hesperetin [periplasm] | several | - | - | -
Hypoxanthine diffusion extracellular to periplasm | Hypoxanthine [extracellular space] <-> Hypoxanthine [periplasm] | several | - | - | -
Hypoxanthine transport irreversible, periplasmatic | Hypoxanthine [periplasm] -> Hypoxanthine [cytosol] | several | - | - | -
proton diffusion extracellular to periplasm | proton [extracellular space] <-> proton [periplasm] | several | - | - | -
ibuprofen acyl glucuronide diffusion extracellular to periplasm | ibuprofen acyl glucuronide [extracellular space] <-> ibuprofen acyl glucuronide [periplasm] | several | - | - | -
Glucuronate transport in via proton symport ibuprofen acyl glucuronide, periplasmatic | proton [periplasm] + ibuprofen acyl glucuronide [periplasm] -> proton [cytosol] + ibuprofen acyl glucuronide [cytosol] | several | - | - | -
beta-glucuronidase reaction product export ibuprofen-S, periplasmatic | ibuprofen-S [cytosol] -> ibuprofen-S [periplasm] | several | - | - | -
ibuprofen-S diffusion extracellular to periplasm | ibuprofen-S [extracellular space] <-> ibuprofen-S [periplasm] | several | - | - | -
L-Idonate diffusion extracellular to periplasm | L-Idonate [extracellular space] <-> L-Idonate [periplasm] | several | - | - | -
L-idonate transport via proton symport, reversible, periplasmatic | proton [periplasm] + L-Idonate [periplasm] <-> proton [cytosol] + L-Idonate [cytosol] | several | 3.6.3 | - | -
L-isoleucine diffusion extracellular to periplasm | L-isoleucine [extracellular space] <-> L-isoleucine [periplasm] | several | - | - | -
L-isoleucine transport via ABC system, periplasmatic | ATP [cytosol] + Water [cytosol] + L-isoleucine [periplasm] -> ADP [cytosol] + proton [cytosol] + L-isoleucine [cytosol] + hydrogenphosphate [cytosol] | several | - | - | -
L-isoleucine reversible transport via proton symport, periplasmatic | proton [periplasm] + L-isoleucine [periplasm] <-> proton [cytosol] + L-isoleucine [cytosol] | several | - | - | -
Indomethacin Glucuronide diffusion extracellular to periplasm | Indomethacin Glucuronide [extracellular space] <-> Indomethacin Glucuronide [periplasm] | several | - | - | -
Glucuronate transport in via proton symport Indomethacin Glucuronide, periplasmatic | proton [periplasm] + Indomethacin Glucuronide [periplasm] -> proton [cytosol] + Indomethacin Glucuronide [cytosol] | several | - | - | -
beta-glucuronidase reaction product export Indomethacin, periplasmatic | Indomethacin [cytosol] -> Indomethacin [periplasm] | several | - | - | -
Indomethacin diffusion extracellular to periplasm | Indomethacin [extracellular space] <-> Indomethacin [periplasm] | several | - | - | -
indole-3-acetate diffusion extracellular to periplasm | indole-3-acetate [extracellular space] <-> indole-3-acetate [periplasm] | several | - | - | -
Indole-3-acetate transport in via proton symport reversible, periplasmatic | proton [periplasm] + indole-3-acetate [periplasm] <-> proton [cytosol] + indole-3-acetate [cytosol] | several | - | - | -
Indole diffusion extracellular to periplasm | Indole [extracellular space] <-> Indole [periplasm] | several | - | - | -
Indole transport via proton symport, reversible, periplasmatic | proton [periplasm] + Indole [periplasm] <-> proton [cytosol] + Indole [cytosol] | several | - | - | -
Inosine diffusion extracellular to periplasm | Inosine [extracellular space] <-> Inosine [periplasm] | several | - | - | -
Inosine Transport in via Proton Symport, Reversible, periplasmatic | proton [periplasm] + Inosine [periplasm] <-> proton [cytosol] + Inosine [cytosol] | several | - | - | -
Indanyl Glucuronide M1 diffusion extracellular to periplasm | Indanyl Glucuronide M1 [extracellular space] <-> Indanyl Glucuronide M1 [periplasm] | several | - | - | -
Glucuronate transport in via proton symport Indanyl Glucuronide M1, periplasmatic | proton [periplasm] + Indanyl Glucuronide M1 [periplasm] -> proton [cytosol] + Indanyl Glucuronide M1 [cytosol] | several | - | - | -
beta-glucuronidase reaction product export Indinavir, periplasmatic | Indinavir [cytosol] -> Indinavir [periplasm] | several | - | - | -
Indinavir diffusion extracellular to periplasm | Indinavir [extracellular space] <-> Indinavir [periplasm] | several | - | - | -
Isethionic acid diffusion extracellular to periplasm | Isethionic acid [extracellular space] <-> Isethionic acid [periplasm] | several | - | - | -
isethionate transport via ABC system, periplasmatic | ATP [cytosol] + Water [cytosol] + Isethionic acid [periplasm] -> ADP [cytosol] + proton [cytosol] + Isethionic acid [cytosol] + hydrogenphosphate [cytosol] | several | - | - | -
Isoniazid diffusion extracellular to periplasm | Isoniazid [extracellular space] <-> Isoniazid [periplasm] | several | - | - | -
Isoniazid permease, periplasmatic | Isoniazid [periplasm] <-> Isoniazid [cytosol] | several | - | - | -
Isosorbide 5-Mononitrate 2-Beta-D-Glucuronide diffusion extracellular to periplasm | Isosorbide 5-Mononitrate 2-Beta-D-Glucuronide [extracellular space] <-> Isosorbide 5-Mononitrate 2-Beta-D-Glucuronide [periplasm] | several | - | - | -
Glucuronate transport in via proton symport Isosorbide 5-Mononitrate 2-Beta-D-Glucuronide, periplasmatic | proton [periplasm] + Isosorbide 5-Mononitrate 2-Beta-D-Glucuronide [periplasm] -> proton [cytosol] + Isosorbide 5-Mononitrate 2-Beta-D-Glucuronide [cytosol] | several | - | - | -
beta-glucuronidase reaction product export Isosorbide 5-Mononitrate, periplasmatic | Isosorbide 5-Mononitrate [cytosol] -> Isosorbide 5-Mononitrate [periplasm] | several | - | - | -
Isosorbide 5-Mononitrate  diffusion extracellular to periplasm | Isosorbide 5-Mononitrate [extracellular space] <-> Isosorbide 5-Mononitrate [periplasm] | several | - | - | -
Ketoprofen Glucuronide diffusion extracellular to periplasm | Ketoprofen Glucuronide [extracellular space] <-> Ketoprofen Glucuronide [periplasm] | several | - | - | -
Glucuronate transport in via proton symport Ketoprofen Glucuronide, periplasmatic | proton [periplasm] + Ketoprofen Glucuronide [periplasm] -> proton [cytosol] + Ketoprofen Glucuronide [cytosol] | several | - | - | -
beta-glucuronidase reaction product export Ketoprofen (2-(3-Benzoylphenyl)Propionic Acid), periplasmatic | Ketoprofen (2-(3-Benzoylphenyl)Propionic Acid) [cytosol] -> Ketoprofen (2-(3-Benzoylphenyl)Propionic Acid) [periplasm] | several | - | - | -
Ketoprofen (2-(3-Benzoylphenyl)Propionic Acid) diffusion extracellular to periplasm | Ketoprofen (2-(3-Benzoylphenyl)Propionic Acid) [extracellular space] <-> Ketoprofen (2-(3-Benzoylphenyl)Propionic Acid) [periplasm] | several | - | - | -
potassium diffusion extracellular to periplasm | potassium [extracellular space] <-> potassium [periplasm] | several | - | - | -
potassium transport via uniport reversible (facilitated diffusion), periplasmatic | potassium [periplasm] <-> potassium [cytosol] | several | - | - | -
potassium proton antiporter irreversible, periplasmatic | proton [periplasm] + potassium [cytosol] -> proton [cytosol] + potassium [periplasm] | several | - | - | -
Lactulose diffusion extracellular to periplasm | Lactulose [extracellular space] <-> Lactulose [periplasm] | several | - | - | -
Lactulose transport via proton symport, periplasmatic | proton [periplasm] + Lactulose [periplasm] <-> proton [cytosol] + Lactulose [cytosol] | several | - | - | -
D-lactate diffusion extracellular to periplasm | D-lactate [extracellular space] <-> D-lactate [periplasm] | several | - | - | -
D-Lactate Transport via Proton Symport, periplasmatic | proton [periplasm] + D-lactate [periplasm] <-> proton [cytosol] + D-lactate [cytosol] | several | - | - | -
L-lactate diffusion extracellular to periplasm | L-lactate [extracellular space] <-> L-lactate [periplasm] | several | - | - | -
L-Lactate Reversible Transport via Proton Symport, periplasmatic | proton [periplasm] + L-lactate [periplasm] <-> proton [cytosol] + L-lactate [cytosol] | several | - | - | -
Lactose diffusion extracellular to periplasm | Lactose [extracellular space] <-> Lactose [periplasm] | several | - | - | -
lactose transport via ABC system (import), periplasmatic | ATP [cytosol] + Water [cytosol] + Lactose [periplasm] -> ADP [cytosol] + proton [cytosol] + Lactose [cytosol] + hydrogenphosphate [cytosol] | several | - | - | -
Lactose transport via proton symport, periplasmatic | proton [periplasm] + Lactose [periplasm] <-> proton [cytosol] + Lactose [cytosol] | several | - | - | -
L-cysteate(1-) diffusion extracellular to periplasm | L-cysteate(1-) [extracellular space] <-> L-cysteate(1-) [periplasm] | several | - | - | -
L-cysteate transport via ABC system, periplasmatic | L-cysteate(1-) [periplasm] + ATP [cytosol] + Water [cytosol] -> L-cysteate(1-) [cytosol] + ADP [cytosol] + proton [cytosol] + hydrogenphosphate [cytosol] | several | - | - | -
L-leucine diffusion extracellular to periplasm | L-leucine [extracellular space] <-> L-leucine [periplasm] | several | - | - | -
L-leucine transport via ABC system, periplasmatic | ATP [cytosol] + Water [cytosol] + L-leucine [periplasm] -> ADP [cytosol] + proton [cytosol] + L-leucine [cytosol] + hydrogenphosphate [cytosol] | several | - | - | -
L-leucine reversible transport via proton symport, periplasmatic | proton [periplasm] + L-leucine [periplasm] <-> proton [cytosol] + L-leucine [cytosol] | several | - | - | -
beta-glucuronidase reaction product export Losartan-E3174/ losartan-M6, periplasmatic | Losartan-E3174/ losartan-M6 [cytosol] -> Losartan-E3174/ losartan-M6 [periplasm] | several | - | - | -
Losartan-E3174/ losartan-M6 diffusion extracellular to periplasm | Losartan-E3174/ losartan-M6 [extracellular space] <-> Losartan-E3174/ losartan-M6 [periplasm] | several | - | - | -
Losartan-N1-glucuronide diffusion extracellular to periplasm | Losartan-N1-glucuronide [extracellular space] <-> Losartan-N1-glucuronide [periplasm] | several | - | - | -
Glucuronate transport in via proton symport Losartan-N1-glucuronide, periplasmatic | proton [periplasm] + Losartan-N1-glucuronide [periplasm] -> proton [cytosol] + Losartan-N1-glucuronide [cytosol] | several | - | - | -
Losartan-M4 (glucuronide derivative) diffusion extracellular to periplasm | Losartan-M4 (glucuronide derivative) [extracellular space] <-> Losartan-M4 (glucuronide derivative) [periplasm] | several | - | - | -
Glucuronate transport in via proton symport Losartan-M4 (glucuronide derivative), periplasmatic | proton [periplasm] + Losartan-M4 (glucuronide derivative) [periplasm] -> proton [cytosol] + Losartan-M4 (glucuronide derivative) [cytosol] | several | - | - | -
Losartan-N2-glucuronide / Losartan-M7 diffusion extracellular to periplasm | Losartan-N2-glucuronide / Losartan-M7 [extracellular space] <-> Losartan-N2-glucuronide / Losartan-M7 [periplasm] | several | - | - | -
Glucuronate transport in via proton symport Losartan-N2-glucuronide / Losartan-M7, periplasmatic | proton [periplasm] + Losartan-N2-glucuronide / Losartan-M7 [periplasm] -> proton [cytosol] + Losartan-N2-glucuronide / Losartan-M7 [cytosol] | several | - | - | -
beta-glucuronidase reaction product export Losartan, periplasmatic | Losartan [cytosol] -> Losartan [periplasm] | several | - | - | -
Losartan diffusion extracellular to periplasm | Losartan [extracellular space] <-> Losartan [periplasm] | several | - | - | -
Glycodeoxycholic Acid diffusion extracellular to periplasm | Glycodeoxycholic Acid [extracellular space] <-> Glycodeoxycholic Acid [periplasm] | several | - | - | -
Maltohexaose diffusion extracellular to periplasm | Maltohexaose [extracellular space] <-> Maltohexaose [periplasm] | several | - | - | -
maltohexaose transport via ABC system, periplasmatic | ATP [cytosol] + Water [cytosol] + Maltohexaose [periplasm] -> ADP [cytosol] + proton [cytosol] + Maltohexaose [cytosol] + hydrogenphosphate [cytosol] | several | - | - | -
maltotriose diffusion extracellular to periplasm | maltotriose [extracellular space] <-> maltotriose [periplasm] | several | - | - | -
Maltotriose transport via ABC system, periplasmatic | ATP [cytosol] + Water [cytosol] + maltotriose [periplasm] -> ADP [cytosol] + proton [cytosol] + maltotriose [cytosol] + hydrogenphosphate [cytosol] | several | 3.6.3 | - | -
Maltose diffusion extracellular to periplasm | Maltose [extracellular space] <-> Maltose [periplasm] | several | - | - | -
maltose transport via ABC system, periplasmatic | ATP [cytosol] + Water [cytosol] + Maltose [periplasm] -> ADP [cytosol] + proton [cytosol] + Maltose [cytosol] + hydrogenphosphate [cytosol] | several | 3.6.3.19 | - | -
maltose transport via PEP:Pyr PTS, periplasmatic | Maltose [periplasm] + Phosphoenolpyruvate [cytosol] -> Maltose 6-phosphate [cytosol] + Pyruvate [cytosol] | several | - | - | -
(S)-malate(2-) diffusion extracellular to periplasm | L-malate [extracellular space] <-> L-malate [periplasm] | several | - | - | -
Malate transport via proton symport (2 H), periplasmatic | 2 proton [periplasm] + L-malate [periplasm] -> 2 proton [cytosol] + L-malate [cytosol] | several | - | - | -
L-malate reversible transport via proton symport, periplasmatic | proton [periplasm] + L-malate [periplasm] <-> proton [cytosol] + L-malate [cytosol] | several | - | - | -
D-Mannose 6-phosphate diffusion extracellular to periplasm | D-Mannose 6-phosphate [extracellular space] <-> D-Mannose 6-phosphate [periplasm] | several | - | - | -
Mannose-6-phosphate transport via phosphate antiport, periplasmatic | D-Mannose 6-phosphate [periplasm] + 2 hydrogenphosphate [cytosol] -> D-Mannose 6-phosphate [cytosol] + 2 hydrogenphosphate [periplasm] | several | - | - | -
mannotriose (beta-1,4) diffusion extracellular to periplasm | mannotriose (beta-1,4) [extracellular space] <-> mannotriose (beta-1,4) [periplasm] | several | - | - | -
mannotriose transport via ABC transporter, periplasmatic | ATP [cytosol] + Water [cytosol] + mannotriose (beta-1,4) [periplasm] -> ADP [cytosol] + proton [cytosol] + mannotriose (beta-1,4) [cytosol] + hydrogenphosphate [cytosol] | several | - | - | -
D-Mannose diffusion extracellular to periplasm | D-Mannose [extracellular space] <-> D-Mannose [periplasm] | several | - | - | -
mannose transport via ABC transporter, periplasmatic | ATP [cytosol] + Water [cytosol] + D-Mannose [periplasm] -> ADP [cytosol] + proton [cytosol] + D-Mannose [cytosol] + hydrogenphosphate [cytosol] | several | - | - | -
D-mannose transport via PEP:Pyr PTS, periplasmatic | D-Mannose [periplasm] + Phosphoenolpyruvate [cytosol] -> D-Mannose 6-phosphate [cytosol] + Pyruvate [cytosol] | several | - | - | -
Midazolam-Glucuronide diffusion extracellular to periplasm | Midazolam-Glucuronide [extracellular space] <-> Midazolam-Glucuronide [periplasm] | several | - | - | -
Glucuronate transport in via proton symport Midazolam-glucuronide, periplasmatic | proton [periplasm] + Midazolam-Glucuronide [periplasm] -> proton [cytosol] + Midazolam-Glucuronide [cytosol] | several | - | - | -
Midazolam Glucuronide diffusion extracellular to periplasm | Midazolam Glucuronide [extracellular space] <-> Midazolam Glucuronide [periplasm] | several | - | - | -
Glucuronate transport in via proton symport Midazolam Glucuronide, periplasmatic | proton [periplasm] + Midazolam Glucuronide [periplasm] -> proton [cytosol] + Midazolam Glucuronide [cytosol] | several | - | - | -
beta-glucuronidase reaction product export Midazolam, periplasmatic | Midazolam [cytosol] -> Midazolam [periplasm] | several | - | - | -
Midazolam diffusion extracellular to periplasm | Midazolam [extracellular space] <-> Midazolam [periplasm] | several | - | - | -
methanol diffusion extracellular to periplasm | methanol [extracellular space] <-> methanol [periplasm] | several | - | - | -
Methanol Diffusion, periplasmatic | methanol [periplasm] <-> methanol [cytosol] | several | - | - | -
L-methionyl-L-alanine diffusion extracellular to periplasm | L-methionyl-L-alanine [extracellular space] <-> L-methionyl-L-alanine [periplasm] | several | - | - | -
L-methionyl-L-alanine transport via ABC system, periplasmatic | ATP [cytosol] + Water [cytosol] + L-methionyl-L-alanine [periplasm] -> ADP [cytosol] + proton [cytosol] + L-methionyl-L-alanine [cytosol] + hydrogenphosphate [cytosol] | several | - | - | -
L-methionine-R-sulfoxide diffusion extracellular to periplasm | L-methionine-R-sulfoxide [extracellular space] <-> L-methionine-R-sulfoxide [periplasm] | several | - | - | -
L-methionine R-oxide transport via ABC system, periplasmatic | ATP [cytosol] + Water [cytosol] + L-methionine-R-sulfoxide [periplasm] -> ADP [cytosol] + proton [cytosol] + L-methionine-R-sulfoxide [cytosol] + hydrogenphosphate [cytosol] | several | - | - | -
L-Methionine Sulfoxide diffusion extracellular to periplasm | L-Methionine Sulfoxide [extracellular space] <-> L-Methionine Sulfoxide [periplasm] | several | - | - | -
L-methionine S-oxide transport via ABC system, periplasmatic | ATP [cytosol] + Water [cytosol] + L-Methionine Sulfoxide [periplasm] -> ADP [cytosol] + proton [cytosol] + L-Methionine Sulfoxide [cytosol] + hydrogenphosphate [cytosol] | several | - | - | -
D-Methionine diffusion extracellular to periplasm | D-Methionine [extracellular space] <-> D-Methionine [periplasm] | several | - | - | -
D-methionine transport via ABC system, periplasmatic | ATP [cytosol] + Water [cytosol] + D-Methionine [periplasm] -> ADP [cytosol] + proton [cytosol] + D-Methionine [cytosol] + hydrogenphosphate [cytosol] | several | - | - | -
L-methionine diffusion extracellular to periplasm | L-methionine [extracellular space] <-> L-methionine [periplasm] | several | - | - | -
L-methionine transport via ABC system, periplasmatic | ATP [cytosol] + Water [cytosol] + L-methionine [periplasm] -> ADP [cytosol] + proton [cytosol] + L-methionine [cytosol] + hydrogenphosphate [cytosol] | several | - | - | -
magnesium diffusion extracellular to periplasm | magnesium [extracellular space] <-> magnesium [periplasm] | several | - | - | -
magnesium transport via ABC system, periplasmatic | ATP [cytosol] + Water [cytosol] + magnesium [periplasm] -> ADP [cytosol] + proton [cytosol] + magnesium [cytosol] + hydrogenphosphate [cytosol] | several | - | - | -
magnesium transport in/out via permease (no H+), periplasmatic | magnesium [cytosol] <-> magnesium [periplasm] | several | - | - | -
Misonidazole Glucuronide diffusion extracellular to periplasm | Misonidazole Glucuronide [extracellular space] <-> Misonidazole Glucuronide [periplasm] | several | - | - | -
Glucuronate transport in via proton symport Misonidazole Glucuronide, periplasmatic | proton [periplasm] + Misonidazole Glucuronide [periplasm] -> proton [cytosol] + Misonidazole Glucuronide [cytosol] | several | - | - | -
beta-glucuronidase reaction product export Misonidazole, periplasmatic | Misonidazole [cytosol] -> Misonidazole [periplasm] | several | - | - | -
Misonidazole diffusion extracellular to periplasm | Misonidazole [extracellular space] <-> Misonidazole [periplasm] | several | - | - | -
Menaquinone Secretion/ Uptake (Menaquinone 8), periplasmatic | Menaquinone 8 [cytosol] <-> Menaquinone 8 [periplasm] | several | - | - | -
Menaquinone 8 diffusion extracellular to periplasm | Menaquinone 8 [extracellular space] <-> Menaquinone 8 [periplasm] | several | - | - | -
Mn2+ diffusion extracellular to periplasm | Mn2+ [extracellular space] <-> Mn2+ [periplasm] | several | - | - | -
manganese transport via ABC system, periplasmatic | ATP [cytosol] + Water [cytosol] + Mn2+ [periplasm] -> ADP [cytosol] + proton [cytosol] + Mn2+ [cytosol] + hydrogenphosphate [cytosol] | several | - | - | -
manganese transport in via proton symport, periplasmatic | proton [periplasm] + Mn2+ [periplasm] -> proton [cytosol] + Mn2+ [cytosol] | several | - | - | -
D-Mannitol diffusion extracellular to periplasm | D-Mannitol [extracellular space] <-> D-Mannitol [periplasm] | several | - | - | -
mannitol transport via PEP:Pyr PTS, periplasmatic | D-Mannitol [periplasm] + Phosphoenolpyruvate [cytosol] -> D-Mannitol 1-phosphate [cytosol] + Pyruvate [cytosol] | several | - | - | -
3-(n-Morpholino)Propanesulfonic Acid diffusion extracellular to periplasm | 3-(n-Morpholino)Propanesulfonic Acid [extracellular space] <-> 3-(n-Morpholino)Propanesulfonic Acid [periplasm] | several | - | - | -
MOPS transport via ABC system, periplasmatic | ATP [cytosol] + Water [cytosol] + 3-(n-Morpholino)Propanesulfonic Acid [periplasm] -> ADP [cytosol] + proton [cytosol] + 3-(n-Morpholino)Propanesulfonic Acid [cytosol] + hydrogenphosphate [cytosol] | several | - | - | -